A KEGG organism pathway
Organism: Chryseolinea soli (Prokaryotes > Bacteria > Bacteroidota > Chryseolinea) (part 2 of 3)
The steps and any description are KEGG's general ones. This genome's genes are matched to them by orthology.

## Reaction sequence 15 (genes listed for only part of it)
1) Phosphoenolpyruvate + D-Erythrose 4-phosphate <=> 2-Dehydro-3-deoxy-D-arabino-heptonate 7-phosphate. Phosphoenolpyruvate + D-Erythrose 4-phosphate + H2O <=> 2-Dehydro-3-deoxy-D-arabino-heptonate 7-phosphate + Orthophosphate (R01826, EC 2.5.1.54). Catalysed by 3-deoxy-7-phosphoheptulonate synthase: aroF (D4L85_25175).
2) 2-Dehydro-3-deoxy-D-arabino-heptonate 7-phosphate <=> 3-Dehydroquinate. 2-Dehydro-3-deoxy-D-arabino-heptonate 7-phosphate <=> 3-Dehydroquinate + Orthophosphate (R03083, EC 4.2.3.4). Catalysed by 3-dehydroquinate synthase: aroB (D4L85_05980).
3) 3-Dehydroquinate <=> 3-Dehydroshikimate. 3-Dehydroquinate <=> 3-Dehydroshikimate + H2O (R03084, EC 4.2.1.10). Catalysed by 3-dehydroquinate dehydratase II: aroQ (D4L85_14870).
4) 3-Dehydroshikimate <=> Shikimate. Reaction R02413. No gene is listed for this step.
5) Shikimate <=> Shikimate 3-phosphate. ATP + Shikimate <=> ADP + Shikimate 3-phosphate (R02412, EC 2.7.1.71). Catalysed by shikimate kinase: D4L85_11805.
6) Shikimate 3-phosphate <=> 5-O-(1-Carboxyvinyl)-3-phosphoshikimate. Phosphoenolpyruvate + Shikimate 3-phosphate <=> Orthophosphate + 5-O-(1-Carboxyvinyl)-3-phosphoshikimate (R03460, EC 2.5.1.19). Catalysed by 3-phosphoshikimate 1-carboxyvinyltransferase: D4L85_05990.
7) 5-O-(1-Carboxyvinyl)-3-phosphoshikimate <=> Chorismate. 5-O-(1-Carboxyvinyl)-3-phosphoshikimate <=> Chorismate + Orthophosphate (R01714, EC 4.2.3.5). Catalysed by chorismate synthase: D4L85_06640.

## Reaction sequence 16 (genes listed for only part of it)
1) L-Valine <=> 3-Methyl-2-oxobutanoic acid. Reaction R01214 (D4L85_04090, D4L85_04470, D4L85_05865, D4L85_13210, D4L85_33530), as in step 5 of reaction sequence 1.
2) 3-Methyl-2-oxobutanoic acid <=> 2-Dehydropantoate. 5,10-Methylenetetrahydrofolate + 3-Methyl-2-oxobutanoic acid + H2O <=> Tetrahydrofolate + 2-Dehydropantoate (R01226, EC 2.1.2.11). Catalysed by 3-methyl-2-oxobutanoate hydroxymethyltransferase: panB (D4L85_12440).
3) 2-Dehydropantoate <=> (R)-Pantoate. Reaction R02472. No gene is listed for this step.
4) New starting compound: L-Aspartate <=> beta-Alanine. L-Aspartate <=> beta-Alanine + CO2 (R00489, EC 4.1.1.11). Catalysed by aspartate 1-decarboxylase: D4L85_09910.
5) (R)-Pantoate + beta-Alanine <=> Pantothenate. ATP + (R)-Pantoate + beta-Alanine <=> AMP + Diphosphate + Pantothenate (R02473, EC 6.3.2.1). Catalysed by pantoate--beta-alanine ligase: D4L85_09915.

## Reaction sequence 17 (genes listed for only part of it)
1) D-Glucose 1-phosphate <=> ADP-glucose. Reaction R00948. No gene is listed for this step.
2) ADP-glucose <=> Amylose. ADP-glucose + Amylose <=> ADP + Amylose (R02421, EC 2.4.1.21). Catalysed by starch synthase: D4L85_09920.
3) Amylose <=> Starch (R02110, EC 2.4.1.18). Catalysed by 1,4-alpha-glucan branching enzyme: glgB (D4L85_25985).
4) Starch <=> Maltodextrin. Starch + n H2O <=> (n+1) Maltodextrin (R11261, EC 3.2.1.68). Catalysed by isoamylase: glgX (D4L85_21590).
5) Maltodextrin <=> 1-alpha-D-[(1->4)-alpha-D-Glucosyl](n-1)-alpha-D-glucopyranoside. Reaction R01824. No gene is listed for this step.
6) 1-alpha-D-[(1->4)-alpha-D-Glucosyl](n-1)-alpha-D-glucopyranoside <=> alpha,alpha-Trehalose. 1-alpha-D-[(1->4)-alpha-D-Glucosyl](n-1)-alpha-D-glucopyranoside + H2O <=> alpha,alpha-Trehalose + Maltodextrin (R11256, EC 3.2.1.141). Catalysed by maltooligosyltrehalose trehalohydrolase: treZ (D4L85_21595).

## Reaction sequence 18 (genes listed for only part of it)
1) Ammonia <=> L-Glutamine. ATP + L-Glutamate + Ammonia <=> ADP + Orthophosphate + L-Glutamine (R00253, EC 6.3.1.2). Catalysed by glutamine synthetase: D4L85_02330, D4L85_28810.
2) L-Glutamine <=> Carbamoyl phosphate. 2 ATP + L-Glutamine + HCO3- + H2O <=> 2 ADP + Orthophosphate + L-Glutamate + Carbamoyl phosphate (R00575, EC 6.3.5.5). Catalysed by carbamoyl-phosphate synthase large subunit: D4L85_09980, D4L85_22070; carbamoyl-phosphate synthase small subunit: D4L85_06065.
3) Carbamoyl phosphate <=> L-Citrulline. Reaction R01398. No gene is listed for this step.
4) L-Citrulline <=> N-(L-Arginino)succinate. ATP + L-Citrulline + L-Aspartate <=> AMP + Diphosphate + N-(L-Arginino)succinate (R01954, EC 6.3.4.5). Catalysed by argininosuccinate synthase: argG (D4L85_18335).
5) N-(L-Arginino)succinate <=> L-Arginine. N-(L-Arginino)succinate <=> Fumarate + L-Arginine (R01086, EC 4.3.2.1). Catalysed by argininosuccinate lyase: argH (D4L85_18370).
6) L-Arginine <=> CO2 + Ammonia. Reaction R13308. No gene is listed for this step.

## Reaction sequence 19
1) Chorismate <=> Prephenate (R01715, EC 5.4.99.5). Catalysed by chorismate mutase: D4L85_12730.
2) Prephenate <=> Phenylpyruvate. Prephenate <=> Phenylpyruvate + H2O + CO2 (R01373, EC 4.2.1.51). Catalysed by prephenate dehydratase: D4L85_12715.
3) Phenylpyruvate <=> L-Phenylalanine. L-Phenylalanine + 2-Oxoglutarate <=> Phenylpyruvate + L-Glutamate (R00694, EC 2.6.1.1, 2.6.1.9). Catalysed by aspartate aminotransferase: D4L85_10700; histidinol-phosphate aminotransferase: D4L85_20895, hisC.

## Reaction sequence 20 (genes listed for only part of it)
1) Lycopene <=> gamma-Carotene. Reaction R05341. No gene is listed for this step.
2) gamma-Carotene <=> beta-Carotene. Reaction R03824. No gene is listed for this step.
3) beta-Carotene <=> beta-Cryptoxanthin. beta-Carotene + 2 Reduced ferredoxin + H+ + Oxygen <=> beta-Cryptoxanthin + 2 Oxidized ferredoxin + H2O (R07558, EC 1.14.15.24). Catalysed by beta-carotene 3-hydroxylase: D4L85_20215.
4) beta-Cryptoxanthin <=> Zeaxanthin. beta-Cryptoxanthin + 2 Reduced ferredoxin + H+ + Oxygen <=> Zeaxanthin + 2 Oxidized ferredoxin + H2O (R07559, EC 1.14.15.24). Catalysed by beta-carotene 3-hydroxylase: D4L85_20215.

## Further reactions
Delta7-Avenasterol <=> 5-Dehydroavenasterol. Delta7-Avenasterol + 2 Ferrocytochrome b5 + Oxygen + 2 H+ <=> 5-Dehydroavenasterol + 2 Ferricytochrome b5 + 2 H2O (R07486, EC 1.14.19.20). Catalysed by Delta7-sterol 5-desaturase: D4L85_28820.
Episterol <=> 5-Dehydroepisterol. Episterol + 2 Ferrocytochrome b5 + Oxygen + 2 H+ <=> 5-Dehydroepisterol + 2 Ferricytochrome b5 + 2 H2O (R07491, EC 1.14.19.20). Catalysed by Delta7-sterol 5-desaturase: D4L85_28820.
3-Oxo-OPC8-CoA <=> OPC6-CoA. OPC6-CoA + Acetyl-CoA <=> CoA + 3-Oxo-OPC8-CoA (R07891, EC 2.3.1.16). Catalysed by acetyl-CoA acyltransferase: D4L85_08620.
3-Oxo-OPC6-CoA <=> OPC4-CoA. OPC4-CoA + Acetyl-CoA <=> CoA + 3-Oxo-OPC6-CoA (R07895, EC 2.3.1.16). Catalysed by acetyl-CoA acyltransferase: D4L85_08620.
3-Oxo-OPC4-CoA <=> (+)-7-Isojasmonic acid CoA. (+)-7-Isojasmonic acid CoA + Acetyl-CoA <=> CoA + 3-Oxo-OPC4-CoA (R07899, EC 2.3.1.16). Catalysed by acetyl-CoA acyltransferase: D4L85_08620.
Acetyl-CoA <=> Acetoacetyl-CoA. 2 Acetyl-CoA <=> CoA + Acetoacetyl-CoA (R00238, EC 2.3.1.16, 2.3.1.9). Catalysed by acetyl-CoA C-acetyltransferase: D4L85_15055, D4L85_27940; acetyl-CoA acyltransferase: D4L85_08620.
Glycine <=> L-Serine. 5,10-Methylenetetrahydrofolate + Glycine + H2O <=> Tetrahydrofolate + L-Serine (R00945, EC 2.1.2.1). Catalysed by glycine hydroxymethyltransferase: D4L85_08395.
Hydroxypyruvate <=> D-Glycerate. D-Glycerate + NAD+ <=> Hydroxypyruvate + NADH + H+ (R01388, EC 1.1.1.29). Catalysed by glycerate dehydrogenase: D4L85_20380.
Glycine <=> Ammonia. Glycine + Tetrahydrofolate + NAD+ <=> 5,10-Methylenetetrahydrofolate + Ammonia + CO2 + NADH + H+ (R01221, EC 1.4.1.27). Catalysed by glycine cleavage system P protein (glycine dehydrogenase): gcvP (D4L85_06305); dihydrolipoyl dehydrogenase: lpdA (D4L85_06475), lpdA (D4L85_12290), D4L85_29455; glycine cleavage system T protein (aminomethyltransferase): gcvT (D4L85_12700); glycine cleavage system H protein: gcvH (D4L85_11685).
2-Methoxy-6-all-trans-polyprenyl-1,4-benzoquinol <=> 5-Methoxy-2-methyl-3-(all-trans-polyprenyl)benzene-1,4-diol. S-Adenosyl-L-methionine + 2-Methoxy-6-all-trans-polyprenyl-1,4-benzoquinol <=> S-Adenosyl-L-homocysteine + 5-Methoxy-2-methyl-3-(all-trans-polyprenyl)benzene-1,4-diol (R09737, EC 2.1.1.201). Catalysed by demethylmenaquinone methyltransferase / 2-methoxy-6-polyprenyl-1,4-benzoquinol methylase: ubiE.
D-Fructose 6-phosphate <=> D-Mannose 6-phosphate. D-Mannose 6-phosphate <=> D-Fructose 6-phosphate (R00772, EC 5.3.1.8). Catalysed by mannose-6-phosphate isomerase: D4L85_20060.
D-Mannose 6-phosphate <=> D-Mannose 1-phosphate (R01818, EC 5.4.2.8). Catalysed by phosphomannomutase: glmM (D4L85_11355).
D-Mannose 1-phosphate <=> GDP-mannose. GTP + D-Mannose 1-phosphate <=> Diphosphate + GDP-mannose (R00885, EC 2.7.7.13). Catalysed by mannose-1-phosphate guanylyltransferase: D4L85_06295.
Anthraniloyl-CoA <=> 2-Methylquinolin-4-ol. Anthraniloyl-CoA + 2 Malonyl-CoA <=> 2-Methylquinolin-4-ol + 3 CO2 + 3 CoA (R12049, EC 2.3.1.-). Catalysed by acyl carrier protein: D4L85_14680, D4L85_19875, D4L85_19915, D4L85_31260, D4L85_32105, D4L85_32150.
Indoleglycerol phosphate <=> Indole. Indoleglycerol phosphate <=> Indole + D-Glyceraldehyde 3-phosphate (R02340, EC 4.2.1.20). Catalysed by tryptophan synthase alpha chain: D4L85_25170; tryptophan synthase beta chain: trpB.
L-Methionine <=> S-Adenosyl-L-methionine. Orthophosphate + Diphosphate + S-Adenosyl-L-methionine <=> ATP + L-Methionine + H2O (R00177, EC 2.5.1.6). Catalysed by S-adenosylmethionine synthetase: D4L85_09065.
L-Tryptophan <=> Tryptamine. L-Tryptophan <=> Tryptamine + CO2 (R00685, EC 4.1.1.105, 4.1.1.28). Catalysed by aromatic-L-amino-acid/L-tryptophan decarboxylase: D4L85_02700, D4L85_24115.
Acetyl-CoA + Oxaloacetate <=> Citrate. Citrate + CoA <=> Acetyl-CoA + H2O + Oxaloacetate (R00351, EC 2.3.3.1). Catalysed by citrate synthase: D4L85_20500.
(S)-Malate <=> Oxaloacetate. (S)-Malate + NAD+ <=> Oxaloacetate + NADH + H+ (R00342, EC 1.1.1.37). Catalysed by malate dehydrogenase: mdh (D4L85_16635).
L-Serine <=> O-Acetyl-L-serine. L-Serine + Acetyl-CoA <=> O-Acetyl-L-serine + CoA (R00586, EC 2.3.1.30). Catalysed by serine O-acetyltransferase: D4L85_20880.
alpha-Carotene <=> Zeinoxanthin. alpha-Carotene + 2 Reduced ferredoxin + H+ + Oxygen <=> Zeinoxanthin + 2 Oxidized ferredoxin + H2O (R07530, EC 1.14.15.24). Catalysed by beta-carotene 3-hydroxylase: D4L85_20215.
Canthaxanthin <=> Phoenicoxanthin. Canthaxanthin + 2 Reduced ferredoxin + H+ + Oxygen <=> Phoenicoxanthin + 2 Oxidized ferredoxin + H2O (R07568, EC 1.14.15.24). Catalysed by beta-carotene 3-hydroxylase: D4L85_20215.
Phoenicoxanthin <=> Astaxanthin. Phoenicoxanthin + 2 Reduced ferredoxin + H+ + Oxygen <=> Astaxanthin + 2 Oxidized ferredoxin + H2O (R07572, EC 1.14.15.24). Catalysed by beta-carotene 3-hydroxylase: D4L85_20215.
12,18-Didecarboxysiroheme <=> Fe-coproporphyrin III (R12001). Catalysed by Fe-coproporphyrin III synthase: D4L85_11450.
L-Arogenate <=> L-Phenylalanine. L-Arogenate <=> L-Phenylalanine + H2O + CO2 (R00691, EC 4.2.1.51). Catalysed by prephenate dehydratase: D4L85_12715.
L-Histidine => Hercynine. L-Histidine + 3 S-Adenosyl-L-methionine + H+ <=> Hercynine + 3 S-Adenosyl-L-homocysteine (R01169, EC 2.1.1.44). Catalysed by L-histidine Nalpha-methyltransferase: egtD (D4L85_23840).
trans,trans-Farnesyl diphosphate <=> di-trans,poly-cis-Undecaprenyl diphosphate. trans,trans-Farnesyl diphosphate + 8 Isopentenyl diphosphate <=> di-trans,poly-cis-Undecaprenyl diphosphate + 8 Diphosphate (R06447, EC 2.5.1.31). Catalysed by undecaprenyl diphosphate synthase: D4L85_08460.
trans,trans-Farnesyl diphosphate <=> all-trans-Octaprenyl diphosphate. trans,trans-Farnesyl diphosphate + 5 Isopentenyl diphosphate <=> all-trans-Octaprenyl diphosphate + 5 Diphosphate (R09248, EC 2.5.1.90). Catalysed by octaprenyl-diphosphate synthase: D4L85_01670.
Acyl-carrier protein + Malonyl-CoA <=> Malonyl-[acyl-carrier protein]. Malonyl-CoA + Acyl-carrier protein <=> CoA + Malonyl-[acyl-carrier protein] (R01626, EC 2.3.1.39). Catalysed by [acyl-carrier-protein] S-malonyltransferase: fabD (D4L85_29815).
Acetyl-CoA <=> Malonyl-CoA. ATP + Acetyl-CoA + HCO3- <=> ADP + Orthophosphate + Malonyl-CoA (R00742, EC 6.4.1.2). Catalysed by acetyl-CoA carboxylase, biotin carboxylase subunit: accC (D4L85_17805); acetyl-CoA carboxylase carboxyl transferase subunit alpha: D4L85_22640; acetyl-CoA carboxylase carboxyl transferase subunit beta: D4L85_06525; acetyl-CoA carboxylase biotin carboxyl carrier protein: accB (D4L85_17810).
Acetaldehyde <=> Acetate. Acetaldehyde + NAD+ + H2O <=> Acetate + NADH + H+ (R00710, EC 1.2.1.3). Catalysed by aldehyde dehydrogenase (NAD+): D4L85_07705, D4L85_31480.
Acetate <=> Acetyl-CoA. ATP + Acetate + CoA <=> AMP + Diphosphate + Acetyl-CoA (R00235, EC 6.2.1.1). Catalysed by acetyl-CoA synthetase: acs (D4L85_11530).
Propanoyl-CoA + Acetyl-CoA <=> 2-Methylacetoacetyl-CoA. Propanoyl-CoA + Acetyl-CoA <=> CoA + 2-Methylacetoacetyl-CoA (R00927, EC 2.3.1.16). Catalysed by acetyl-CoA acyltransferase: D4L85_08620.
cis-beta-D-Glucosyl-2-hydroxycinnamate <=> cis-2-Hydroxycinnamate. cis-beta-D-Glucosyl-2-hydroxycinnamate + H2O <=> cis-2-Hydroxycinnamate + D-Glucose (R04998, EC 3.2.1.21). Catalysed by beta-glucosidase: D4L85_00230, D4L85_07950, D4L85_22625; beta-glucosidase: D4L85_25120.
Malonyl-CoA <=> Dodecanoyl-[acyl-carrier protein]. Malonyl-CoA + Acetyl-CoA <=> Dodecanoyl-[acyl-carrier protein] (R11671). Catalysed by 3-oxoacyl-[acyl-carrier protein] reductase: D4L85_00030, D4L85_00810, D4L85_04975, D4L85_06695, fabG (D4L85_12285), D4L85_13700, D4L85_13705, D4L85_21255, D4L85_27780, D4L85_30420, fabG (D4L85_32160); enoyl-[acyl-carrier protein] reductase I: D4L85_12890; [acyl-carrier-protein] S-malonyltransferase: fabD.
L-Aspartate <=> Oxaloacetate. L-Aspartate + 2-Oxoglutarate <=> Oxaloacetate + L-Glutamate (R00355, EC 2.6.1.1). Catalysed by aspartate aminotransferase: D4L85_10700.
Oxaloacetate <=> Phosphoenolpyruvate. ATP + Oxaloacetate <=> ADP + Phosphoenolpyruvate + CO2 (R00341, EC 4.1.1.49). Catalysed by phosphoenolpyruvate carboxykinase (ATP): pckA (D4L85_22895).
Pyruvate <=> Phosphoenolpyruvate. ATP + Pyruvate <=> ADP + Phosphoenolpyruvate (R00200, EC 2.7.1.40). Catalysed by pyruvate kinase: pyk (D4L85_31250).
Pyruvate <=> Acetyl-CoA. Pyruvate + CoA + NAD+ <=> Acetyl-CoA + CO2 + NADH + H+ (R00209, EC 1.2.1.104). Catalysed by pyruvate dehydrogenase E1 component subunit alpha: pdhA (D4L85_11950); pyruvate dehydrogenase E1 component subunit beta: D4L85_17655; dihydrolipoyl dehydrogenase: lpdA, D4L85_29455; pyruvate dehydrogenase E2 component (dihydrolipoyllysine-residue acetyltransferase): D4L85_27110.
Sinapyl alcohol <=> Syringyl lignin (R03919, EC 1.11.1.21). Catalysed by catalase-peroxidase: katG (D4L85_24280).
3,4-Dihydroxy-L-phenylalanine <=> Dopamine. 3,4-Dihydroxy-L-phenylalanine <=> Dopamine + CO2 (R02080, EC 4.1.1.28). Catalysed by aromatic-L-amino-acid/L-tryptophan decarboxylase: D4L85_02700, D4L85_24115.
Dopamine <=> 3,4-Dihydroxyphenylacetaldehyde. Dopamine + H2O + Oxygen <=> 3,4-Dihydroxyphenylacetaldehyde + Ammonia + Hydrogen peroxide (R04300, EC 1.4.3.21, 1.4.3.4). Catalysed by monoamine oxidase: D4L85_20900, D4L85_33605; primary-amine oxidase: D4L85_04680.
L-Tyrosine <=> 3-(4-Hydroxyphenyl)pyruvate. L-Tyrosine + 2-Oxoglutarate <=> 3-(4-Hydroxyphenyl)pyruvate + L-Glutamate (R00734, EC 2.6.1.1, 2.6.1.9). Catalysed by aspartate aminotransferase: D4L85_10700; histidinol-phosphate aminotransferase: D4L85_20895, hisC.
L-Tyrosine <=> Tyramine. L-Tyrosine <=> Tyramine + CO2 (R00736, EC 4.1.1.28). Catalysed by aromatic-L-amino-acid/L-tryptophan decarboxylase: D4L85_02700, D4L85_24115.
Coniferyl alcohol <=> Guaiacyl lignin (R02596, EC 1.11.1.21). Catalysed by catalase-peroxidase: katG.
4-Coumaryl alcohol <=> p-Hydroxyphenyl lignin (R04007, EC 1.11.1.21). Catalysed by catalase-peroxidase: katG.
Dimethylallyl diphosphate <=> tRNA containing 6-isopentenyladenosine. Dimethylallyl diphosphate + tRNA adenine <=> Diphosphate + tRNA containing 6-isopentenyladenosine (R01122, EC 2.5.1.75). Catalysed by tRNA dimethylallyltransferase: miaA (D4L85_31225).
Dimethylallyl diphosphate <=> 1-Hydroxy-2-methyl-2-butenyl 4-diphosphate. Dimethylallyl diphosphate + 2 Oxidized ferredoxin + H2O <=> 1-Hydroxy-2-methyl-2-butenyl 4-diphosphate + 2 Reduced ferredoxin + 2 H+ (R08210, EC 1.17.7.4). Catalysed by 4-hydroxy-3-methylbut-2-en-1-yl diphosphate reductase: D4L85_08025.
Menaquinone <=> Menaquinol. Menaquinone + H+ + NADH <=> Menaquinol + NAD+ (R02964, EC 1.6.5.2). Catalysed by NAD(P)H dehydrogenase (quinone): D4L85_04690.
Phylloquinol <=> Phylloquinone. Phylloquinone + NADH + H+ <=> Phylloquinol + NAD+ (R03816, EC 1.6.5.2). Catalysed by NAD(P)H dehydrogenase (quinone): D4L85_04690.
L-Valine <=> 3-Methyl-2-oxobutanoic acid. L-Valine + H2O + NAD+ <=> 3-Methyl-2-oxobutanoic acid + Ammonia + NADH + H+ (R01434, EC 1.4.1.9). Catalysed by leucine dehydrogenase: D4L85_09535.
L-Isoleucine <=> (S)-3-Methyl-2-oxopentanoic acid. L-Isoleucine + NAD+ + H2O <=> (S)-3-Methyl-2-oxopentanoic acid + Ammonia + NADH + H+ (R02196, EC 1.4.1.9). Catalysed by leucine dehydrogenase: D4L85_09535.
2-Oxoglutarate <=> Succinyl-CoA. 2-Oxoglutarate + CoA + NAD+ <=> Succinyl-CoA + CO2 + NADH + H+ (R08549, EC 1.2.1.105). Catalysed by 2-oxoglutarate dehydrogenase E1 component: D4L85_06495; dihydrolipoyl dehydrogenase: lpdA, D4L85_29455; 2-oxoglutarate dehydrogenase E2 component (dihydrolipoamide succinyltransferase): odhB (D4L85_06490), D4L85_14470.
L-Glutamate <=> 2-Oxoglutarate. 2 L-Glutamate + NADP+ <=> L-Glutamine + 2-Oxoglutarate + NADPH + H+ (R00114, EC 1.4.1.13). Catalysed by glutamate synthase (NADPH) large chain: D4L85_09720; glutamate synthase (NADPH) small chain: D4L85_09715.
L-Glutamate <=> N-Acetyl-L-glutamate. Acetyl-CoA + L-Glutamate <=> CoA + N-Acetyl-L-glutamate (R00259, EC 2.3.1.1). Catalysed by amino-acid N-acetyltransferase: D4L85_26560.
N-Acetyl-L-glutamate <=> N-Acetyl-L-glutamate 5-phosphate. ATP + N-Acetyl-L-glutamate <=> ADP + N-Acetyl-L-glutamate 5-phosphate (R02649, EC 2.7.2.8). Catalysed by acetylglutamate kinase: argB (D4L85_18355).
Uroporphyrinogen I <=> Coproporphyrinogen I. Uroporphyrinogen I <=> Coproporphyrinogen I + 4 CO2 (R04972, EC 4.1.1.37). Catalysed by uroporphyrinogen decarboxylase: hemE.
Protoporphyrin <=> Magnesium protoporphyrin. ATP + Protoporphyrin + Magnesium cation + H2O <=> ADP + Orthophosphate + Magnesium protoporphyrin + 2 H+ (R03877, EC 6.6.1.1). Catalysed by magnesium chelatase subunit I: D4L85_12460.
Heme <=> Heme O. Heme + H2O + trans,trans-Farnesyl diphosphate <=> Heme O + Diphosphate (R07411, EC 2.5.1.141). Catalysed by heme o synthase: cyoE (D4L85_20115).
Heme O <=> Heme A. Heme O + H2O + 2 Acceptor <=> Heme A + 2 Reduced acceptor (R07412, EC 1.17.99.9). Catalysed by heme a synthase: D4L85_20110.
3-Phospho-D-glycerate <=> 3-Phospho-D-glyceroyl phosphate. ATP + 3-Phospho-D-glycerate <=> ADP + 3-Phospho-D-glyceroyl phosphate (R01512, EC 2.7.2.3). Catalysed by phosphoglycerate kinase: D4L85_17875.
3-Phospho-D-glycerate <=> 3-Phosphonooxypyruvate. 3-Phospho-D-glycerate + NAD+ <=> 3-Phosphonooxypyruvate + NADH + H+ (R01513, EC 1.1.1.95). Catalysed by D-3-phosphoglycerate dehydrogenase / 2-oxoglutarate reductase: D4L85_17855, D4L85_26565.
L-Serine <=> Pyruvate. L-Serine <=> Pyruvate + Ammonia (R00220, EC 4.3.1.17, 4.3.1.19). Catalysed by L-serine dehydratase: sdaAA (D4L85_06330), sdaAB (D4L85_28145); threonine dehydratase: D4L85_09475, D4L85_13185, D4L85_17890.
O-Phospho-L-serine <=> 3-Phosphonooxypyruvate. O-Phospho-L-serine + 2-Oxoglutarate <=> 3-Phosphonooxypyruvate + L-Glutamate (R04173, EC 2.6.1.52). Catalysed by phosphoserine aminotransferase: D4L85_26570.
L-Serine <=> L-Cysteine. L-Serine + Hydrogen sulfide <=> L-Cysteine + H2O (R00891, EC 4.2.1.22). Catalysed by cystathionine beta-synthase: D4L85_12790.
L-Serine <=> L-Cystathionine. L-Serine + L-Homocysteine <=> L-Cystathionine + H2O (R01290, EC 4.2.1.22). Catalysed by cystathionine beta-synthase: D4L85_12790.
L-Cystathionine <=> L-Cysteine. L-Cystathionine + H2O <=> L-Cysteine + Ammonia + 2-Oxobutanoate (R01001, EC 4.4.1.1). Catalysed by cystathionine gamma-lyase: D4L85_14485; cystathionine gamma-lyase / homocysteine desulfhydrase: D4L85_07900.
L-Homocysteine <=> L-Methionine. 5-Methyltetrahydrofolate + L-Homocysteine <=> Tetrahydrofolate + L-Methionine (R00946, EC 2.1.1.13). Catalysed by 5-methyltetrahydrofolate--homocysteine methyltransferase: D4L85_20680, D4L85_20685.
2-(2'-Methylthio)ethylmalic acid <=> 3-(2'-Methylthio)ethylmalic acid (R08620, EC 4.2.1.170). Catalysed by 3-isopropylmalate/(R)-2-methylmalate dehydratase large subunit: leuC.
2-Oxo-5-methylthiopentanoic acid <=> Homomethionine. 2-Oxo-5-methylthiopentanoic acid + L-Amino acid <=> Homomethionine + 2-Oxo acid (R08622, EC 2.6.1.-). Catalysed by branched-chain amino acid aminotransferase: D4L85_04090, D4L85_04470, D4L85_05865, D4L85_13210, D4L85_33530.
L-Homocysteine <=> L-Methionine. 5-Methyltetrahydropteroyltri-L-glutamate + L-Homocysteine <=> Tetrahydropteroyltri-L-glutamate + L-Methionine (R04405, EC 2.1.1.14). Catalysed by 5-methyltetrahydropteroyltriglutamate--homocysteine methyltransferase: D4L85_02625.
D-Glycerate <=> 2-Phospho-D-glycerate. D-Glycerate + ATP <=> 2-Phospho-D-glycerate + ADP (R08572, EC 2.7.1.165). Catalysed by glycerate 2-kinase: D4L85_18505.
2-Phospho-D-glycerate <=> Phosphoenolpyruvate. 2-Phospho-D-glycerate <=> Phosphoenolpyruvate + H2O (R00658, EC 4.2.1.11). Catalysed by enolase 1/2/3: D4L85_06060.
2-Phospho-D-glycerate <=> 3-Phospho-D-glycerate (R01518, EC 5.4.2.12). Catalysed by 2,3-bisphosphoglycerate-independent phosphoglycerate mutase: D4L85_08835.
Ammonia <=> L-Glutamine. L-Glutamine + H2O <=> L-Glutamate + Ammonia (R00256, EC 6.3.5.5). Catalysed by carbamoyl-phosphate synthase large subunit: D4L85_09980, D4L85_22070; carbamoyl-phosphate synthase small subunit: D4L85_06065.
L-Proline <=> (S)-1-Pyrroline-5-carboxylate. L-Proline + NAD+ <=> (S)-1-Pyrroline-5-carboxylate + NADH + H+ (R01248, EC 1.5.1.2). Catalysed by pyrroline-5-carboxylate reductase: proC (D4L85_09265).
L-Proline <=> (S)-1-Pyrroline-5-carboxylate. L-Proline + NADP+ <=> (S)-1-Pyrroline-5-carboxylate + NADPH + H+ (R01251, EC 1.5.1.2). Catalysed by pyrroline-5-carboxylate reductase: proC.
L-Proline <=> (S)-1-Pyrroline-5-carboxylate. L-Proline + Quinone <=> (S)-1-Pyrroline-5-carboxylate + Hydroquinone (R01253, EC 1.5.5.2). Catalysed by proline dehydrogenase: D4L85_05975.
ATP + Glycerol <=> ADP + sn-Glycerol 3-phosphate (R00847, EC 2.7.1.30). Catalysed by glycerol kinase: glpK (D4L85_26120).
Links 1-Acylglycerol and Glycerol. 1-Acylglycerol + H2O <=> Glycerol + Fatty acid (R01351, EC 3.1.1.23). Catalysed by acylglycerol lipase: D4L85_10115.
Links D-Glyceraldehyde and D-Glycerate. D-Glyceraldehyde + NAD+ + H2O <=> D-Glycerate + NADH + H+ (R01752, EC 1.2.1.3). Catalysed by aldehyde dehydrogenase (NAD+): D4L85_07705, D4L85_31480.
CDP-diacylglycerol <=> Phosphatidylserine. CDP-diacylglycerol + L-Serine <=> CMP + Phosphatidylserine (R01800, EC 2.7.8.8). Catalysed by CDP-diacylglycerol---serine O-phosphatidyltransferase: pssA (D4L85_12220).
Phosphatidylserine <=> Phosphatidylethanolamine. Phosphatidylserine <=> Phosphatidylethanolamine + CO2 (R02055, EC 4.1.1.65). Catalysed by phosphatidylserine decarboxylase: D4L85_06780.
Phosphatidate <=> CDP-diacylglycerol. CTP + Phosphatidate <=> Diphosphate + CDP-diacylglycerol (R01799, EC 2.7.7.41). Catalysed by phosphatidate cytidylyltransferase: D4L85_06765.
Phosphatidate <=> 1-Acyl-sn-glycerol 3-phosphate. Phosphatidate + CoA <=> 1-Acyl-sn-glycerol 3-phosphate + Acyl-CoA (R02241, EC 2.3.1.51). Catalysed by 1-acyl-sn-glycerol-3-phosphate acyltransferase: D4L85_04520, D4L85_12965.
Phosphatidylcholine <=> 1,2-Diacyl-sn-glycerol. Phosphatidylcholine + H2O <=> 1,2-Diacyl-sn-glycerol + Choline phosphate (R01312, EC 3.1.4.3). Catalysed by phospholipase C: D4L85_10105, D4L85_25560, D4L85_27455.
1,2-Diacyl-sn-glycerol <=> Phosphatidate. ATP + 1,2-Diacyl-sn-glycerol <=> ADP + Phosphatidate (R02240, EC 2.7.1.107). Catalysed by diacylglycerol kinase (ATP): D4L85_31160; diacylglycerol kinase (ATP): D4L85_08790.
Phosphatidylethanolamine <=> 1,2-Diacyl-sn-glycerol. Phosphatidylethanolamine + H2O <=> 1,2-Diacyl-sn-glycerol + Ethanolamine phosphate (R02052, EC 3.1.4.3). Catalysed by phospholipase C: D4L85_10105, D4L85_25560, D4L85_27455.
ADP <=> ATP. ATP + NDP <=> ADP + Nucleoside triphosphate (R00331, EC 2.7.4.6). Catalysed by nucleoside-diphosphate kinase: D4L85_06925.
L-Ornithine <=> L-Glutamate 5-semialdehyde. L-Ornithine + 2-Oxoglutarate <=> L-Glutamate 5-semialdehyde + L-Glutamate (R00667, EC 2.6.1.13). Catalysed by ornithine--oxo-acid transaminase: rocD (D4L85_06875).
N-Acetyl-L-glutamate 5-semialdehyde <=> N-Acetyl-L-glutamate 5-phosphate. N-Acetyl-L-glutamate 5-semialdehyde + Orthophosphate + NADP+ <=> N-Acetyl-L-glutamate 5-phosphate + NADPH + H+ (R03443, EC 1.2.1.38). Catalysed by N-acetyl-gamma-glutamyl-phosphate reductase: D4L85_18340.
N-Methylputrescine <=> 1-Methylpyrrolinium. N-Methylputrescine + Oxygen + H+ <=> 1-Methylpyrrolinium + Hydrogen peroxide + Ammonia (R04027, EC 1.4.3.21). Catalysed by primary-amine oxidase: D4L85_04680.

Name of this pathway: Biosynthesis of secondary metabolites - Chryseolinea soli
KEGG pathway chk01110
